blankName (QuantitativeBiology/ai-hackathon-humangem): Biotin metabolism
Organism: Homo sapiens
12 reactions and 2 genes.

reaction | equation | compartment | EC | gene rule | PMID
MAR07662: N6-D-Biotinyl-L-lysine amidohydrolase | biocytin + H2O -> biotin + lysine | nucleus | 3.5.1.12 | BTD | -
MAR07663: N6-D-Biotinyl-L-lysine amidohydrolase | biocytin + H2O -> biotin + lysine | extracellular | 3.5.1.12 | BTD | -
MAR07661: N6-D-Biotinyl-L-lysine amidohydrolase | biocytin + H2O -> biotin + lysine | cytosol | 3.5.1.12 | BTD | -
MAR07668: biotin:CoA ligase (AMP-forming) | ATP + biotin + H+ -> biotinyl-5-AMP + PPi | cytosol | 6.3.4.9, 6.3.4.10, 6.3.4.11, 6.3.4.15 | HLCS | -
MAR07670: Biotinyl-5'-AMP:apo-[carboxylase] ligase (AMP-forming) | apoC-lys + biotinyl-5-AMP -> AMP + apoC-lys_btn + H+ | cytosol | 6.3.4.9, 6.3.4.10, 6.3.4.11, 6.3.4.15 | HLCS | -
MAR07671 | apoC-lys_btn + H2O -> MAM00185c + biocytin | cytosol | 3.4.-.- | - | -
MAR07669 | MAM00185c + lysine -> apoC-lys + H+ + H2O | cytosol | - | - | -
MAR00073: Apocarboxylase Formation, Mitochondrial | lysine + MAM00185m -> H+ + H2O + apoC-lys | mitochondria | - | - | -
MAR00092: Holocarboxylase Synthestase (Biotin Protein Ligase), Mitochondrial | apoC-lys + biotinyl-5-AMP -> AMP + H+ + apoC-lys_btn | mitochondria | 3.5.1.12 | HLCS | -
MAR00074: Proteolysis of ApoC-Lys-Biotin, Mitochondrial | H2O + apoC-lys_btn -> MAM00185m + biocytin | mitochondria | - | - | -
MAR00091: Biotinidase (Biotin), Mitochondrial | H2O + biocytin -> lysine + biotin | mitochondria | 3.5.1.12 | BTD | 12459313, 15059618
MAR00086: Biotin-[Acetyl Coenzyme A-Carboxylase] Ligase, Mitochondrial | ATP + H+ + biotin -> PPi + biotinyl-5-AMP | mitochondria | 6.3.4.15 | HLCS | 12459313, 7842009

Genes: BTD, HLCS